# Metabolic pathways - Poecilia latipinna (sailfin molly) (part 13 of 13)
KEGG pathway plai01100
Organism: Poecilia latipinna (sailfin molly) (Eukaryotes > Animals > Fishes > other Teleostei)
Derived from the reference map by orthology, which does not show that the pathway is active here.

## Further reactions
- GD1a <=> GM1b. CMP-N-acetylneuraminate + GM1b <=> CMP + GD1a (R05959, EC 2.4.3.7). Catalysed by N-acetylgalactosaminide alpha-2,6-sialyltransferase (sialyltransferase 7C): st6galnac3; N-acetylgalactosaminide alpha-2,6-sialyltransferase (sialyltransferase 7D): st6galnac4; N-acetylgalactosaminide alpha-2,6-sialyltransferase (sialyltransferase 7E): st6galnac5a (106953149), st6galnac5b (106963673); N-acetylgalactosaminide alpha-2,6-sialyltransferase (sialyltransferase 7F): st6galnac6.
- Forssman antigen <=> Globoside. UDP-N-acetyl-D-galactosamine + Globoside <=> UDP + Forssman antigen (R05965, EC 2.4.1.88). Catalysed by globoside alpha-N-acetylgalactosaminyltransferase: 106949161, 106951144.
- Forssman antigen <=> Globoside. H2O + Forssman antigen <=> N-Acetyl-D-galactosamine + Globoside (R05966, EC 3.2.1.49). Catalysed by alpha-N-acetylgalactosaminidase: naga (106957335).
- Sialyl-3-paragloboside <=> IV3NeuAc,III3Fuc-nLc4Cer. GDP-L-fucose + Sialyl-3-paragloboside <=> GDP + IV3NeuAc,III3Fuc-nLc4Cer (R06075, EC 2.4.1.-). Catalysed by galactoside alpha-1,3-fucosyltransferase 4: 106957845; galactoside alpha-1,3-fucosyltransferase 7: 106941357, fut7 (106948165).
- L-Allothreonine <=> Glycine. L-Allothreonine <=> Glycine + Acetaldehyde (R06171, EC 4.1.2.48). Catalysed by threonine aldolase: tha1.
- 20-HETE <=> Arachidonate. Arachidonate + [Reduced NADPH---hemoprotein reductase] + Oxygen <=> 20-HETE + [Oxidized NADPH---hemoprotein reductase] + H2O (R07041, EC 1.14.14.80). Catalysed by long-chain fatty acid omega-monooxygenase: cyp2u1 (106958167).
- 11H-14,15-EETA <=> 15(S)-HPETE. 15(S)-HPETE <=> 11H-14,15-EETA (R07043, EC 1.14.14.1). Catalysed by cytochrome P450 family 2 subfamily J: 106949663, 106949692, 106949693, 106949694, 106961243, 106961249.
- 15(S)-HPETE <=> Arachidonate. Arachidonate + Oxygen <=> 15(S)-HPETE (R01593, EC 1.13.11.33). Catalysed by arachidonate 15-lipoxygenase (second type) / 8-lipoxygenase (S-type): 106950811, 106951879, 106951880, 106951881, 106960397, 106964176.
- 15(S)-HPETE <=> (15S)-15-Hydroxy-5,8,11-cis-13-trans-eicosatetraenoate. 2 Glutathione + 15(S)-HPETE <=> Glutathione disulfide + (15S)-15-Hydroxy-5,8,11-cis-13-trans-eicosatetraenoate + H2O (R07035, EC 1.11.1.12). Catalysed by phospholipid-hydroperoxide glutathione peroxidase: gpx4a, 106961711.
- 15(S)-HPETE <=> 15H-11,12-EETA (R07042, EC 1.14.14.1). Catalysed by cytochrome P450 family 2 subfamily J: 106949663, 106949692, 106949693, 106949694, 106961243, 106961249.
- 15H-11,12-EETA <=> 11,12,15-THETA. 15H-11,12-EETA + H2O <=> 11,12,15-THETA (R07044, EC 1.14.14.1). Catalysed by cytochrome P450 family 2 subfamily J: 106949663, 106949692, 106949693, 106949694, 106961243, 106961249.
- 11H-14,15-EETA <=> 11,14,15-THETA. 11H-14,15-EETA + H2O <=> 11,14,15-THETA (R07045, EC 1.14.14.1). Catalysed by cytochrome P450 family 2 subfamily J: 106949663, 106949692, 106949693, 106949694, 106961243, 106961249.
- 19(S)-HETE <=> Arachidonate. Arachidonate + [Reduced NADPH---hemoprotein reductase] + Oxygen <=> 19(S)-HETE + [Oxidized NADPH---hemoprotein reductase] + H2O (R07046, EC 1.14.14.1, 1.14.14.80). Catalysed by cytochrome P450 family 2 subfamily J: 106949663, 106949692, 106949693, 106949694, 106961243, 106961249; long-chain fatty acid omega-monooxygenase: cyp2u1.
- 9(10)-EpOME <=> Linoleate. Linoleate + Oxygen + NADPH + H+ <=> 9(10)-EpOME + NADP+ + H2O (R07055, EC 1.14.14.1). Catalysed by cytochrome P450 family 2 subfamily J: 106949663, 106949692, 106949693, 106949694, 106961243, 106961249; cytochrome P450 family 3 subfamily A: 106940464, 106941173, 106943212, cyp3a65.
- 12(13)-EpOME <=> Linoleate. Linoleate + Oxygen + NADPH + H+ <=> 12(13)-EpOME + NADP+ + H2O (R07056, EC 1.14.14.1). Catalysed by cytochrome P450 family 2 subfamily J: 106949663, 106949692, 106949693, 106949694, 106961243, 106961249; cytochrome P450 family 3 subfamily A: 106940464, 106941173, 106943212, cyp3a65.
- 1-(1-Alkenyl)-sn-glycero-3-phosphoethanolamine <=> O-1-Alk-1-enyl-2-acyl-sn-glycero-3-phosphoethanolamine. O-1-Alk-1-enyl-2-acyl-sn-glycero-3-phosphoethanolamine + H2O <=> 1-(1-Alkenyl)-sn-glycero-3-phosphoethanolamine + Carboxylate (R07379, EC 3.1.1.4). Catalysed by secretory phospholipase A2: proca1, 106944859, 106944895, pla2g3, 106949028, 106950423, 106952168, pla2g12a, 106962040, pla2g10; phospholipase B1, membrane-associated: 106962810, plb1; cytosolic phospholipase A2: pla2g4c, pla2g4ab; calcium-independent phospholipase A2: pla2g6; HRAS-like suppressor 3: 106938840, 106940767, 106946751, 106958766.
- 1-(1-Alkenyl)-sn-glycero-3-phosphoethanolamine <=> 1-(1-Alkenyl)-sn-glycerol. 1-(1-Alkenyl)-sn-glycero-3-phosphoethanolamine + H2O <=> 1-(1-Alkenyl)-sn-glycerol + Ethanolamine phosphate (R07380, EC 3.1.4.-). Catalysed by ectonucleotide pyrophosphatase/phosphodiesterase family member 6: enpp6 (106937708).
- 1-(1-Alkenyl)-sn-glycero-3-phosphoethanolamine <=> 1-(1-Alkenyl)-sn-glycero-3-phosphate. 1-(1-Alkenyl)-sn-glycero-3-phosphoethanolamine + H2O <=> 1-(1-Alkenyl)-sn-glycero-3-phosphate + Ethanolamine (R07388, EC 3.1.4.39). Catalysed by ectonucleotide pyrophosphatase/phosphodiesterase family member 2: enpp2 (106953440), 106962560; lysophospholipase D: gdpd1 (106940244), gdpd3a (106957416).
- 4-Fluoromuconolactone <=> 2-Maleylacetate. 4-Fluoromuconolactone + H2O <=> 2-Maleylacetate + Hydrofluoric acid (R08121, EC 3.1.1.45). Catalysed by carboxymethylenebutenolidase: cmbl.
- 9-cis-Retinol <=> 9-cis-Retinal. 9-cis-Retinol + NAD+ <=> 9-cis-Retinal + NADH + H+ (R08382, EC 1.1.1.315). Catalysed by 11-cis-retinol dehydrogenase / 3alpha-hydroxysteroid dehydrogenase: rdh5.
- 9-cis-Retinal <=> 9-cis-Retinoic acid. 9-cis-Retinal + Oxygen + H2O <=> 9-cis-Retinoic acid + Hydrogen peroxide (R08384, EC 1.2.3.1). Catalysed by aldehyde oxidase: aox6.
- 9-cis-Retinal <=> 9-cis-Retinoic acid. 9-cis-Retinal + NAD+ + H2O <=> 9-cis-Retinoic acid + NADH + H+ (R08385, EC 1.2.1.36). Catalysed by retinal dehydrogenase: aldh1a2, aldh1a3.
- 9-cis-Retinol <=> 9-cis-Retinal. 9-cis-Retinol + NADP+ <=> 9-cis-Retinal + NADPH + H+ (R08383, EC 1.1.1.-). Catalysed by dehydrogenase/reductase SDR family member 4: dhrs4; retinol dehydrogenase 12: 106935603, 106935923, 106950780, 106950788, rdh12l, 106953395, rdh12.
- Allopregnanolone <=> 5alpha-Pregnane-3alpha,17alpha-diol-20-one. Allopregnanolone + [Reduced NADPH---hemoprotein reductase] + Oxygen <=> 5alpha-Pregnane-3alpha,17alpha-diol-20-one + [Oxidized NADPH---hemoprotein reductase] + H2O (R13213, EC 1.14.14.19). Catalysed by steroid 17alpha-monooxygenase / 17alpha-hydroxyprogesterone deacetylase: cyp17a1, cyp17a2.
- N-Acetyl-D-galactosamine <=> N-Acetyl-alpha-D-galactosamine 1-phosphate. N-Acetyl-D-galactosamine + ATP <=> N-Acetyl-alpha-D-galactosamine 1-phosphate + ADP (R08967, EC 2.7.1.157). Catalysed by N-acetylgalactosamine kinase: galk2 (106935791).
- Links Long-chain acyl-CoA and CoA. Long-chain acyl-CoA + H2O <=> Long-chain fatty acid + CoA (R09450, EC 3.1.2.2). Catalysed by acyl-coenzyme A thioesterase 1/2/4: 106961752, 106961756, 106961757; acyl-coenzyme A thioesterase THEM4: them4 (106937890); acyl-coenzyme A thioesterase 7: acot7; acyl-coenzyme A thioesterase MBLAC2: mblac2 (106941714).
- Prostaglandin F2alpha <=> Prostaglandin H2. Thioredoxin + Prostaglandin H2 <=> Thioredoxin disulfide + Prostaglandin F2alpha (R09506, EC 1.11.1.20). Catalysed by prostamide/prostaglandin F2alpha synthase: prxl2b (106956446).
- FADH2 <=> FAD. FAD + NADPH + H+ <=> FADH2 + NADP+ (R09520, EC 1.5.1.30). Catalysed by biliverdin reductase / flavin reductase: blvrb.
- Phosphatidylinositol-3,4,5-trisphosphate <=> 1-Phosphatidyl-1D-myo-inositol 3,4-bisphosphate. Phosphatidylinositol-3,4,5-trisphosphate + H2O <=> 1-Phosphatidyl-1D-myo-inositol 3,4-bisphosphate + Orthophosphate (R09827, EC 3.1.3.36, 3.1.3.86). Catalysed by inositol polyphosphate 5-phosphatase INPP5B/F: ocrl, inpp5b; phosphatidylinositol-3,4,5-trisphosphate 5-phosphatase 1: inpp5d (106949594); phosphatidylinositol-3,4,5-trisphosphate 5-phosphatase 2: inppl1a (106939971), inppl1b (106940967); inositol polyphosphate 5-phosphatase INPP5E: inpp5e; synaptojanin: synj1.
- Leukotriene C4 <=> Leukotriene D4. Leukotriene C4 + H2O <=> Leukotriene D4 + L-Glutamate (R09875, EC 3.4.19.14). Catalysed by gamma-glutamyltranspeptidase / glutathione hydrolase / leukotriene-C4 hydrolase: 106937524, ggt5b, ggt1a, 106944668, ggt5a.
- 2,3-Epoxymenaquinone <=> Menaquinol. 2,3-Epoxymenaquinone + Gla protein + H2O <=> Menaquinol + Gla protein precursor + CO2 + Oxygen (R09991, EC 4.1.1.90). Catalysed by vitamin K-dependent gamma-carboxylase: ggcx.
- 2,3-Epoxymenaquinone <=> Menaquinone. 2,3-Epoxymenaquinone + Dithiothreitol <=> Menaquinone + Oxidized dithiothreitol + H2O (R09992, EC 1.17.4.4). Catalysed by vitamin-K-epoxide reductase (warfarin-sensitive): vkorc1, vkorc1l1.
- Linamarin <=> Acetone cyanohydrin. Linamarin + H2O <=> Acetone cyanohydrin + beta-D-Glucose (R10040, EC 3.2.1.21). Catalysed by beta-glucosidase: gba3.
- N-Acetylaspartylglutamate <=> N-Acetyl-L-aspartate. ATP + N-Acetyl-L-aspartate + L-Glutamate <=> ADP + Orthophosphate + N-Acetylaspartylglutamate (R10678, EC 6.3.2.41). Catalysed by beta-citrylglutamate/N-acetylaspartylglutamate synthase: rimkla.
- Very-long-chain (3R)-3-hydroxyacyl-CoA <=> Very-long-chain 3-oxoacyl-CoA. Very-long-chain (3R)-3-hydroxyacyl-CoA + NADP+ <=> Very-long-chain 3-oxoacyl-CoA + NADPH + H+ (R10826, EC 1.1.1.330). Catalysed by 17beta-estradiol 17-dehydrogenase / very-long-chain 3-oxoacyl-CoA reductase: hsd20b2, hsd17b12b, hsd17b12a.
- Very-long-chain (3R)-3-hydroxyacyl-CoA <=> Very-long-chain trans-2,3-dehydroacyl-CoA. Very-long-chain (3R)-3-hydroxyacyl-CoA <=> Very-long-chain trans-2,3-dehydroacyl-CoA + H2O (R10827, EC 4.2.1.134). Catalysed by very-long-chain (3R)-3-hydroxyacyl-CoA dehydratase: hacd2 (106934815), 106940002, 106940228, 106953204, hacd3 (106959493), hacd1 (106962037).
- 1-Phosphatidyl-1D-myo-inositol 3,5-bisphosphate <=> 1-Phosphatidyl-1D-myo-inositol 5-phosphate. 1-Phosphatidyl-1D-myo-inositol 3,5-bisphosphate + H2O <=> 1-Phosphatidyl-1D-myo-inositol 5-phosphate + Orthophosphate (R10928, EC 3.1.3.95). Catalysed by myotubularin: mtm1; myotubularin-related protein 1/2: mtmr1a (106947033), mtmr2 (106953348); myotubularin-related protein 3/4: mtmr3 (106937499), mtmr4 (106947060); myotubularin-related protein 6/7/8: mtmr7b (106935605), mtmr6 (106944966), mtmr7a (106952872); myotubularin-related protein 14: mtmr14 (106959690).
- 1-Phosphatidyl-1D-myo-inositol 5-phosphate <=> 1-Phosphatidyl-D-myo-inositol 4,5-bisphosphate. ATP + 1-Phosphatidyl-1D-myo-inositol 5-phosphate <=> ADP + 1-Phosphatidyl-D-myo-inositol 4,5-bisphosphate (R05803, EC 2.7.1.149). Catalysed by 1-phosphatidylinositol-5-phosphate 4-kinase: 106940042, pip4k2aa (106948856), pip4k2b (106951901), 106961112, pip4k2ca (106963998).
- (S)-2-Aminobutanoate <=> 2-Oxobutanoate. (S)-2-Aminobutanoate + 2-Oxoglutarate <=> 2-Oxobutanoate + L-Glutamate (R10991, EC 2.6.1.42). Catalysed by branched-chain amino acid aminotransferase: bcat1, bcat2.
- (S)-2-Aminobutanoate <=> 2-Oxobutanoate. L-Alanine + 2-Oxobutanoate <=> Pyruvate + (S)-2-Aminobutanoate (R10992, EC 2.6.1.44). Catalysed by alanine-glyoxylate transaminase / (R)-3-amino-2-methylpropionate-pyruvate transaminase: agxt2.
- (S)-2-Aminobutanoate <=> gamma-L-Glutamyl-L-2-aminobutyrate. ATP + L-Glutamate + (S)-2-Aminobutanoate <=> ADP + Orthophosphate + gamma-L-Glutamyl-L-2-aminobutyrate (R10993, EC 6.3.2.2). Catalysed by glutamate---cysteine ligase catalytic subunit: gclc; glutamate---cysteine ligase regulatory subunit: gclm.
- gamma-L-Glutamyl-L-2-aminobutyrate <=> Ophthalmate. ATP + gamma-L-Glutamyl-L-2-aminobutyrate + Glycine <=> ADP + Orthophosphate + Ophthalmate (R10994, EC 6.3.2.3). Catalysed by glutathione synthase: gss.
- 1-Phosphatidyl-1D-myo-inositol 3,5-bisphosphate <=> 1-Phosphatidyl-1D-myo-inositol 3-phosphate. 1-Phosphatidyl-1D-myo-inositol 3,5-bisphosphate + H2O <=> 1-Phosphatidyl-1D-myo-inositol 3-phosphate + Orthophosphate (R12124, EC 3.1.3.-). Catalysed by phosphatidylinositol 3,5-bisphosphate 5-phosphatase: fig4a (106950141).
- Polyprenol <=> Dolichol. Dolichol + NADP+ <=> Polyprenol + NADPH + H+ (R12299, EC 1.3.1.94). Catalysed by 3-oxo-5-alpha-steroid 4-dehydrogenase 3 / polyprenol reductase: srd5a3.
- Dolichol <=> Dolichyl phosphate. CTP + Dolichol <=> CDP + Dolichyl phosphate (R01018, EC 2.7.1.108). Catalysed by dolichol kinase: dolk (106954265).
- Dolichol <=> Dolichal. Dolichol + NADP+ <=> Dolichal + NADPH + H+ (R13403, EC 1.1.1.441). Catalysed by polyprenol dehydrogenase [NAD(P)H]: 106949052, dhrsx (106961494).
- Dolichal <=> ditrans,polycis-Polyprenal. Dolichal + NADP+ <=> ditrans,polycis-Polyprenal + NADPH + H+ (R13444, EC 1.3.1.94). Catalysed by 3-oxo-5-alpha-steroid 4-dehydrogenase 3 / polyprenol reductase: srd5a3.
- C22972 <=> C22966 + Hexadecanoic acid. C22972 + H2O <=> C22966 + Hexadecanoic acid (R12687, EC 3.-.-.-). Catalysed by GPI inositol-deacylase: pgap1.
- C22966 <=> C22967. C22966 + H2O <=> C22967 + Unsaturated fatty acid (R13395, EC 3.1.1.-). Catalysed by post-GPI attachment to proteins factor 3: pgap3.
- Daidzin <=> Daidzein. Daidzin + H2O <=> Daidzein + beta-D-Glucose (R13051, EC 3.2.1.21). Catalysed by beta-glucosidase: gba3.
- 5alpha-Pregnane-3,20-dione <=> 5alpha-Pregnan-17alpha-ol-3,20-dione. 5alpha-Pregnane-3,20-dione + [Reduced NADPH---hemoprotein reductase] + Oxygen <=> 5alpha-Pregnan-17alpha-ol-3,20-dione + [Oxidized NADPH---hemoprotein reductase] + H2O (R13212, EC 1.14.14.19). Catalysed by steroid 17alpha-monooxygenase / 17alpha-hydroxyprogesterone deacetylase: cyp17a1, cyp17a2.
- (GlcN)1 (Man)3 (EtN)2 (P)2 (protein)1 (Ino-P)1 <=> (GalNAc)1 (GlcN)1 (Man)3 (EtN)2 (P)2 (protein)1 (Ino-P)1. UDP-N-acetyl-D-galactosamine + G13046 <=> UDP + G13350 (R13390). Catalysed by post-GPI attachment to proteins factor 4: pgap4 (106941034).
- (GalNAc)1 (GlcN)1 (Man)3 (EtN)2 (P)2 (protein)1 (Ino-P)1 <=> (Gal)1 (GalNAc)1 (GlcN)1 (Man)3 (EtN)2 (P)2 (protein)1 (Ino-P)1. UDP-D-galactose + G13350 <=> UDP + G13351 (R13391, EC 2.4.1.62). Catalysed by ganglioside galactosyltransferase: b3galt4.
- Polyprenol <=> ditrans,polycis-Polyprenal. Polyprenol + NAD+ <=> ditrans,polycis-Polyprenal + NADH + H+ (R13402, EC 1.1.1.441). Catalysed by polyprenol dehydrogenase [NAD(P)H]: 106949052, dhrsx.
- 21-Deoxycortisol <=> 11beta-Hydroxyandrost-4-ene-3,17-dione. 21-Deoxycortisol + [Reduced NADPH---hemoprotein reductase] + Oxygen <=> 11beta-Hydroxyandrost-4-ene-3,17-dione + Acetate + [Oxidized NADPH---hemoprotein reductase] + H2O (R13460, EC 1.14.14.32). Catalysed by steroid 17alpha-monooxygenase / 17alpha-hydroxyprogesterone deacetylase: cyp17a1, cyp17a2.
- Acyl-[acyl-carrier protein] + Malonyl-[acyl-carrier protein] <=> 3-Oxoacyl-[acyl-carrier protein] + CO2 + Acyl-carrier protein (R02768, EC 2.3.1.179). Catalysed by 3-oxoacyl-[acyl-carrier-protein] synthase II: oxsm.

## Other genes on the map
- uqcrfs1 (106938292): cytochrome b-c1 complex subunit Rieske, mitochondrial-like [K00411; EC 7.1.1.8]
- 106956354: cytochrome b-c1 complex subunit Rieske, mitochondrial [K00411; EC 7.1.1.8]
- cyc1 (106943354): ubiquinol-cytochrome c reductase cytochrome c1 subunit [K00413]
- uqcrc1 (106953251): ubiquinol-cytochrome c reductase core subunit 1 [K00414]
- 106958296: cytochrome b-c1 complex subunit 6, mitochondrial-like [K00416]
- uqcrb (106946249): ubiquinol-cytochrome c reductase subunit 7 [K00417]
- uqcrq (106955388): ubiquinol-cytochrome c reductase subunit 8 [K00418]
- uqcr10 (106949375): ubiquinol-cytochrome c reductase subunit 9 [K00419]
- 106940884: acyl-CoA desaturase-like [K00507; EC 1.14.19.1]
- scdb (106961117): acyl-CoA desaturase [K00507; EC 1.14.19.1]
- b3gat1b (106951587): galactosylgalactosylxylosylprotein 3-beta-glucuronosyltransferase 1-like isoform X1 [K00735; EC 2.4.1.135]
- 106961579: galactosylgalactosylxylosylprotein 3-beta-glucuronosyltransferase 1-like isoform X1 [K00735; EC 2.4.1.135]
- st6gal2 (106962186): beta-galactoside alpha-2,6-sialyltransferase 2 isoform X1 [K00779; EC 2.4.3.1]
- glceb (106964982): D-glucuronyl C5-epimerase [K01793; EC 5.1.3.17]
- atp5pb (106946563): F-type H+-transporting ATPase subunit b [K02127]
- 106947234: F-type H+-transporting ATPase subunit c [K02128]
- atp5mc3a (106957444): F-type H+-transporting ATPase subunit c [K02128]
- atp5mf (106935747): F-type H+-transporting ATPase subunit f [K02130]
- atp5pf (106958319): F-type H+-transporting ATPase subunit 6 [K02131]
- atp5f1b (106960072): ATP synthase subunit beta, mitochondrial [K02133; EC 7.1.2.2]
- atp5f1d (106938416): F-type H+-transporting ATPase subunit delta [K02134]
- atp5f1e (106952905): F-type H+-transporting ATPase subunit epsilon [K02135]
- atp5f1c (106960751): F-type H+-transporting ATPase subunit gamma [K02136]
- atp5po (106955403): F-type H+-transporting ATPase subunit O [K02137]
- atp5pd (106959125): F-type H+-transporting ATPase subunit d [K02138]
- atp5mg (106949250): F-type H+-transporting ATPase subunit g [K02140]
- atp5mg (106958901): F-type H+-transporting ATPase subunit g [K02140]
- atp6v1h (106964954): V-type H+-transporting ATPase subunit H [K02144]
- atp6v1ab (106944636): V-type proton ATPase catalytic subunit A [K02145; EC 7.1.2.2]
- 106952452: V-type proton ATPase catalytic subunit A-like [K02145; EC 7.1.2.2]
- atp6v0d1 (106964041): V-type H+-transporting ATPase subunit d [K02146]
- 106963700: V-type proton ATPase subunit B, brain isoform-like [K02147]
- atp6v1b2a (106964382): V-type proton ATPase subunit B, brain isoform [K02147]
- 106949289: V-type H+-transporting ATPase subunit C [K02148]
- atp6v1c2 (106953967): V-type H+-transporting ATPase subunit C [K02148]
- atp6v1c1a (106964539): V-type H+-transporting ATPase subunit C [K02148]
- atp6v1d (106957938): V-type H+-transporting ATPase subunit D [K02149]
- 106937970: V-type H+-transporting ATPase subunit E [K02150]
- atp6v1e1a (106960518): V-type H+-transporting ATPase subunit E [K02150]
- atp6v1f (106946389): V-type H+-transporting ATPase subunit F [K02151]
- atp6v1g1 (106941066): V-type H+-transporting ATPase subunit G [K02152]
- atp6v0e1 (106953470): V-type proton ATPase subunit e 2-like [K02153]
- 106936425: V-type proton ATPase 116 kDa subunit a isoform 1-like isoform X1 [K02154]
- atp6v0a2b (106937138): V-type proton ATPase 116 kDa subunit a isoform 2 [K02154]
- tcirg1b (106946852): V-type proton ATPase 116 kDa subunit a isoform 3 [K02154]
- atp6v0a2a (106959088): V-type proton ATPase 116 kDa subunit a isoform 2-like [K02154]
- 106963657: V-type proton ATPase 116 kDa subunit a isoform 1-like isoform X1 [K02154]
- atp6v0ca (106957423): V-type proton ATPase 16 kDa proteolipid subunit [K02155]
- cox11 (106937813): cytochrome c oxidase assembly protein subunit 11 [K02258]
- cox17 (106937361): cytochrome c oxidase assembly protein subunit 17 [K02260]
- cox5aa (106940652): cytochrome c oxidase subunit 5A, mitochondrial-like isoform X1 [K02264]
- 106961258: cytochrome c oxidase subunit 5A, mitochondrial-like [K02264]
- 106943169: cytochrome c oxidase subunit 6A, mitochondrial-like [K02266]
- cox6c (106937960): cytochrome c oxidase subunit 6c [K02268]
- cox7a1 (106937091): cytochrome c oxidase subunit 7A2, mitochondrial-like [K02270]
- cox7a2l (106948657): cytochrome c oxidase subunit 7A-related protein, mitochondrial [K02270]
- cox7b (106941926): cytochrome c oxidase subunit 7b [K02271]
- cox7c (106941529): cytochrome c oxidase subunit 7c [K02272]
- cox8a (106948495): cytochrome c oxidase subunit 8B, mitochondrial-like [K02273]
- fuom (106944806): fucose mutarotase isoform X1 [K02431; EC 5.1.3.29]
- 106948496: glucosamine-6-phosphate isomerase 2 [K02564; EC 3.5.99.6]
- gnpda1 (106955384): glucosamine-6-phosphate isomerase 1 [K02564; EC 3.5.99.6]
- ndst1a (106938771): bifunctional heparan sulfate N-deacetylase/N-sulfotransferase 1-like [K02576; EC 3.5.1.-, 2.8.2.8]
- ndst2a (106936388): bifunctional heparan sulfate N-deacetylase/N-sulfotransferase 2-like [K02577; EC 3.5.1.-, 2.8.2.8]
- ndst3 (106948413): bifunctional heparan sulfate N-deacetylase/N-sulfotransferase 4-like isoform X1 [K02579; EC 3.5.1.-, 2.8.2.8]
- slc33a1 (106935512): acetyl-coenzyme A transporter 1 [K03372; EC 2.3.1.-]
- atp6v0b (106936194): V-type H+-transporting ATPase 21kDa proteolipid subunit [K03661]
- 106954613: V-type H+-transporting ATPase S1 subunit [K03662]
- atp6ap1a (106959010): V-type H+-transporting ATPase S1 subunit [K03662]
- ndufs4 (106964197): NADH dehydrogenase (ubiquinone) Fe-S protein 4 [K03937]
- ndufs5 (106955845): NADH dehydrogenase (ubiquinone) Fe-S protein 5 [K03938]
- ndufv3 (106934879): NADH dehydrogenase (ubiquinone) flavoprotein 3 [K03944]
- 106940250: NADH dehydrogenase (ubiquinone) 1 alpha subcomplex subunit 1 [K03945]
- ndufa1 (106945471): NADH dehydrogenase (ubiquinone) 1 alpha subcomplex subunit 1 [K03945]
- ndufa2 (106948565): NADH dehydrogenase (ubiquinone) 1 alpha subcomplex subunit 2 [K03946]
- ndufa3 (106953515): NADH dehydrogenase (ubiquinone) 1 alpha subcomplex subunit 3 [K03947]
- ndufa5 (106938813): NADH dehydrogenase (ubiquinone) 1 alpha subcomplex subunit 5 [K03949]
- ndufa6 (106941867): NADH dehydrogenase (ubiquinone) 1 alpha subcomplex subunit 6 [K03950]
- ndufa7 (106937794): NADH dehydrogenase (ubiquinone) 1 alpha subcomplex subunit 7 [K03951]
- ndufa8 (106946427): NADH dehydrogenase (ubiquinone) 1 alpha subcomplex subunit 8 [K03952]
- ndufa9a (106940812): NADH dehydrogenase (ubiquinone) 1 alpha subcomplex subunit 9 [K03953]
- ndufab1b (106947613): NADH dehydrogenase (ubiquinone) 1 alpha/beta subcomplex 1, acyl-carrier protein [K03955]
- ndufa11 (106942266): NADH dehydrogenase (ubiquinone) 1 alpha subcomplex subunit 11 [K03956]
- ndufb2 (106957555): NADH dehydrogenase (ubiquinone) 1 beta subcomplex subunit 2 [K03958]
- ndufb3 (106964911): NADH dehydrogenase (ubiquinone) 1 beta subcomplex subunit 3 [K03959]
- ndufb4 (106945850): NADH dehydrogenase (ubiquinone) 1 beta subcomplex subunit 4 [K03960]
- ndufb5 (106961793): NADH dehydrogenase (ubiquinone) 1 beta subcomplex subunit 5 [K03961]
- ndufb6 (106949620): NADH dehydrogenase (ubiquinone) 1 beta subcomplex subunit 6 [K03962]
- ndufb7 (106945993): NADH dehydrogenase (ubiquinone) 1 beta subcomplex subunit 7 [K03963]
- 106938684: NADH dehydrogenase [ubiquinone] 1 beta subcomplex subunit 8, mitochondrial-like [K03964]
- ndufb9 (106957180): NADH dehydrogenase (ubiquinone) 1 beta subcomplex subunit 9 [K03965]
- ndufb10 (106948146): NADH dehydrogenase (ubiquinone) 1 beta subcomplex subunit 10 [K03966]
- ndufc1 (106963240): NADH dehydrogenase (ubiquinone) 1 subunit C1 [K03967]
- ndufc2 (106946225): NADH dehydrogenase (ubiquinone) 1 subunit C2 [K03968]
- gpaa1 (106955449): GPI-anchor transamidase subunit GAA1 [K05289]
- pigk (106953148): GPI-anchor transamidase subunit K [K05290]
- pigs (106955034): GPI-anchor transamidase subunit S [K05291]
- pigt (106964764): GPI-anchor transamidase subunit T [K05292]
- pigu (106934513): GPI-anchor transamidase subunit U [K05293]
- 106935709: cytochrome c [K08738]
- 106945347: cytochrome c [K08738]
- 106945376: cytochrome c [K08738]
- 106954415: cytochrome c [K08738]
- 106961421: cytochrome c [K08738]
- b4galnt3b (106954927): beta-1,4-N-acetylgalactosaminyltransferase 3-like isoform X1 [K09656; EC 2.4.1.244]
- 106936817: N-acetyl-beta-glucosaminyl-glycoprotein 4-beta-N-acetylgalactosaminyltransferase 1-like [K09657; EC 2.4.1.244]
- 106938888: carbohydrate sulfotransferase 8-like [K09672; EC 2.8.2.-]
- 106951987: carbohydrate sulfotransferase 8-like isoform X1 [K09672; EC 2.8.2.-]
- chst10 (106950969): carbohydrate sulfotransferase 10 [K09674; EC 2.8.2.-]
- b3gat2 (106949927): galactosylgalactosylxylosylprotein 3-beta-glucuronosyltransferase 2-like [K10157; EC 2.4.1.135]
- ndufb11 (106947849): NADH dehydrogenase (ubiquinone) 1 beta subcomplex subunit 11 [K11351]
- ndufa12 (106955933): NADH dehydrogenase (ubiquinone) 1 alpha subcomplex subunit 12 [K11352]
- ndufa13 (106935697): NADH dehydrogenase (ubiquinone) 1 alpha subcomplex subunit 13 [K11353]
- pdhx (106936421): dihydrolipoamide dehydrogenase-binding protein of pyruvate dehydrogenase complex [K13997]
- 106940233: 6-phosphofructo-2-kinase/fructose-2, 6-bisphosphatase-like isoform X1 [K19028; EC 2.7.1.105, 3.1.3.46]
- 106954611: 6-phosphofructo-2-kinase/fructose-2, 6-bisphosphatase 1-like isoform X1 [K19028; EC 2.7.1.105, 3.1.3.46]
- pfkfb2b (106940081): 6-phosphofructo-2-kinase/fructose-2, 6-bisphosphatase 2-like isoform X1 [K19029; EC 2.7.1.105, 3.1.3.46]
- 106956134: 6-phosphofructo-2-kinase/fructose-2, 6-bisphosphatase 2-like [K19029; EC 2.7.1.105, 3.1.3.46]
- pfkfb4a (106953262): 6-phosphofructo-2-kinase/fructose-2, 6-bisphosphatase 4-like isoform X1 [K19030; EC 2.7.1.105, 3.1.3.46]
- 106958409: 6-phosphofructo-2-kinase/fructose-2, 6-bisphosphatase 4-like isoform X1 [K19030; EC 2.7.1.105, 3.1.3.46]
- fahd2a (106948594): fumarylacetoacetate hydrolase domain-containing protein 2-like isoform X1 [K29029; EC 5.3.2.2]

## Modules complete in this genome
- Steroid hormone biosynthesis, cholesterol => pregnenolone => progesterone (M00107)
- C21-Steroid hormone biosynthesis, progesterone => cortisol/cortisone (M00109)
- C19/C18-Steroid hormone biosynthesis, pregnenolone => androstenedione => estrone (M00110)
- Serine biosynthesis, glycerate-3P => serine (M00020)
- GABA (gamma-Aminobutyrate) shunt (M00027)
- Thyroid hormone biosynthesis, tyrosine => triiodothyronine/thyroxine (M00043)
- C10-C20 isoprenoid biosynthesis, non-plant eukaryotes (M00367)
- Urea cycle (M00029)
- Methionine degradation (M00035)
- Ubiquinone biosynthesis, eukaryotes, 4-hydroxybenzoate + polyprenyl-PP => ubiquinone (M00128)
- Pyrimidine degradation, uracil => beta-alanine, thymine => 3-aminoisobutanoate (M00046)
- Adenine ribonucleotide biosynthesis, IMP => ADP,ATP (M00049)
- Guanine ribonucleotide biosynthesis, IMP => GDP,GTP (M00050)
- Pyrimidine ribonucleotide biosynthesis, UMP => UDP/UTP,CDP/CTP (M00052)
- Inositol phosphate metabolism, PI=> PIP2 => Ins(1,4,5)P3 => Ins(1,3,4,5)P4 (M00130)
- Inositol phosphate metabolism, Ins(1,3,4,5)P4 => Ins(1,3,4)P3 => myo-inositol (M00131)
- Inositol phosphate metabolism, Ins(1,3,4)P3 => phytate (M00132)
- Polyamine biosynthesis, arginine => ornithine => putrescine (M00134)
- Lysine degradation, lysine => saccharopine => acetoacetyl-CoA (M00032)
- Deoxyribonucleotide biosynthesis, ADP/GDP/CDP/UDP => dATP/dGTP/dCTP/dUTP (M00053)
- Methionine salvage pathway (M00034)
- Leucine degradation, leucine => acetoacetate + acetyl-CoA (M00036)
- beta-Oxidation, acyl-CoA synthesis (M00086)
- GABA biosynthesis, eukaryotes, putrescine => GABA (M00135)
- GPI-anchor biosynthesis, core oligosaccharide (M00065)
- Lactosylceramide biosynthesis (M00066)
- C1-unit interconversion, eukaryotes (M00141)
- N-glycan precursor biosynthesis (M00055)
- Glycosaminoglycan biosynthesis, linkage tetrasaccharide (M00057)
- Glycosaminoglycan biosynthesis, chondroitin sulfate backbone (M00058)
- Glycosaminoglycan biosynthesis, heparan sulfate backbone (M00059)
- Cysteine biosynthesis, homocysteine + serine => cysteine (M00338)
- Melatonin biosynthesis, animals, tryptophan => serotonin => melatonin (M00037)
- Tryptophan metabolism, tryptophan => kynurenine => 2-aminomuconate (M00038)
- Catecholamine biosynthesis, tyrosine => dopamine => noradrenaline => adrenaline (M00042)
- Histidine degradation, histidine => N-formiminoglutamate => glutamate (M00045)
- Creatine pathway (M00047)
- NADH dehydrogenase (ubiquinone) Fe-S protein/flavoprotein complex, mitochondria (M00143)
- Succinate dehydrogenase (ubiquinone) (M00148)
- Citrate cycle, first carbon oxidation, oxaloacetate => 2-oxoglutarate (M00010)
- Citrate cycle, second carbon oxidation, 2-oxoglutarate => oxaloacetate (M00011)
- Glycolysis, core module involving three-carbon compounds (M00002)
- Gluconeogenesis, oxaloacetate => fructose-6P (M00003)
- Pentose phosphate pathway (Pentose phosphate cycle) (M00004)
- PRPP biosynthesis, ribose-5P => PRPP (M00005)
- Pentose phosphate pathway, oxidative phase, glucose-6P => ribulose-5P (M00006)
- Glycolysis (Embden-Meyerhof pathway), glucose => pyruvate (M00001)
- Glutathione biosynthesis, glutamate => glutathione (M00118)
- Fatty acid elongation in endoplasmic reticulum (M00415)
- Pentose phosphate pathway, non-oxidative phase, fructose-6P => ribose-5P (M00007)
- Citrate cycle (TCA cycle, Krebs cycle) (M00009)
- Cholecalciferol biosynthesis (M00103)
- Glucuronate pathway (uronate pathway) (M00014)
- Proline biosynthesis, glutamate => proline (M00015)
- Coenzyme A biosynthesis, pantothenate => CoA (M00120)
- C5 isoprenoid biosynthesis, mevalonate pathway (M00095)
- Acylglycerol degradation (M00098)
- Sphingosine biosynthesis (M00099)
- Sphingosine degradation (M00100)
- Cholesterol biosynthesis, FPP => cholesterol (M00101)
- Propanoyl-CoA metabolism, propanoyl-CoA => succinyl-CoA (M00741)
- Purine degradation, xanthine => urea (M00546)
- UDP-Glc biosynthesis, Glc => UDP-Glc (M00549)
- Betaine biosynthesis, choline => betaine (M00555)
- Glycine cleavage system (M00621)
- Galactose degradation, Leloir pathway, galactose => alpha-D-glucose-1P (M00632)
- UDP-Gal biosynthesis, Gal => UDP-Gal (M00554)
- Sulfoglycolipids biosynthesis, ceramide/1-alkyl-2-acylglycerol => sulfatide/seminolipid (M00067)
- Glycosphingolipid biosynthesis, ganglio series, LacCer => GT3 (M00069)
- Glycosphingolipid biosynthesis, lacto-series, LacCer => Lc4Cer (M00070)
- Glycosphingolipid biosynthesis, neolacto-series, LacCer => nLc4Cer (M00071)
- N-glycosylation by oligosaccharyltransferase (M00072)
- N-glycan precursor trimming (M00073)
- N-glycan biosynthesis, complex type (M00075)
- Dermatan sulfate degradation (M00076)
- Chondroitin sulfate degradation (M00077)
- V-type ATPase, eukaryotes (M00160)
- Heparan sulfate degradation (M00078)
- Keratan sulfate degradation (M00079)
- Fatty acid biosynthesis, initiation (M00082)
- Fatty acid biosynthesis, elongation (M00083)
- Pyruvate oxidation, pyruvate => acetyl-CoA (M00307)
- Fatty acid elongation in mitochondria (M00085)
- beta-Oxidation (M00087)
- Triacylglycerol biosynthesis (M00089)
- Phosphatidylcholine (PC) biosynthesis, choline => PC (M00090)
- Phosphatidylcholine (PC) biosynthesis, PE => PC (M00091)
- Phosphatidylethanolamine (PE) biosynthesis, ethanolamine => PE (M00092)
- Ceramide biosynthesis (M00094)
- beta-Oxidation, peroxisome, VLCFA (M00861)
- Fatty acid biosynthesis in mitochondria, animals (M00873)
- Heme biosynthesis, animals and fungi, glycine => heme (M00868)
- Tetrahydrobiopterin biosynthesis, GTP => BH4 (M00842)
- Arginine biosynthesis, ornithine => arginine (M00844)
- Glycogen biosynthesis, glucose-1P => glycogen/starch (M00854)
- Lipoic acid biosynthesis, eukaryotes, octanoyl-ACP => dihydrolipoyl-H (M00882)
- Lipoic acid biosynthesis, animals and bacteria, octanoyl-ACP => dihydrolipoyl-H => dihydrolipoyl-E2 (M00883)
- Molybdenum cofactor biosynthesis, GTP => molybdenum cofactor (M00880)
- UDP-GlcNAc biosynthesis, eukaryotes, Fru-6P => UDP-GlcNAc (M00892)
- O-glycan biosynthesis, mannose type (core M3) (M00872)
- Pyrimidine deoxyribonucleotide biosynthesis, UDP => dTTP (M00938)
- Proline degradation, proline => glutamate (M00970)
- Proline metabolism (M00972)
- Guanine ribonucleotide degradation, GMP => Urate (M00959)
- CMP-Neu5Ac/Neu5Gc biosynthesis, animals, UDP-GlcNAc => CMP-Neu5Ac => CMP-Neu5Gc (M00955)
- Betaine metabolism, animals, betaine => glycine (M00974)
- Adenine ribonucleotide degradation, AMP => Urate (M00958)
- NAD biosynthesis, tryptophan => quinolinate => NAD (M00912)
- GDP-L-Fuc biosynthesis, GDP-Man => GDP-L-Fuc (M01016)
- GPI-anchor remodeling (M00983)
- UDP-GlcNAc biosynthesis, GlcNAc => UDP-GlcNAc (M01003)
- GDP-Man biosynthesis, Man => GDP-Man (M01015)
- GDP-L-Fuc biosynthesis, L-Fuc => GDP-L-Fuc (M01001)
- GDP-Man biosynthesis, Fru-6P => GDP-Man (M01000)
- C19-Steroid hormone biosynthesis, pregnenolone => testosterone => dihydrotestosterone (M00976)
